superpathway of chorismate metabolism in Peptoniphilus sp. oral taxon 375
Subsystem of 712430.0 (lanl/friendlyNets), a genome-scale metabolic model of Peptoniphilus sp. oral taxon 375. It holds 3 reactions.
The model file names no subsystems; reactions are grouped by the subsystem or pathway that their identifiers have in BiGG, VMH, KEGG or MetaCyc, so a group may be only a fragment of its pathway.

reaction | equation | compartment | EC | gene rule | PMID
rxn08333_c0: 1,4-dihydroxy-2-naphthoate octaprenyltransferase | 1-4-Dihydroxy-2-naphthoate + Farnesylfarnesylgeraniol => CO2 + PPi + 2-Demethylmenaquinol 8 | cytosol | 2.5.1.74 | - | -
rxn08130_c0: S-adenosylmethione:2-demthylmenaquinole methyltransferase (menaquinone 8) | S-Adenosyl-L-methionine + 2-Demethylmenaquinol 8 => S-Adenosyl-homocysteine + H+ + Menaquinol 8 | cytosol | 2.1.1.163 | - | -
rxn40674_c0: 5-demethylubiquinone-8 methyltransferase | S-Adenosyl-L-methionine + 2-Octaprenyl-3-methyl-5-hydroxy-6-methoxy-1,4-benzoquinone => S-Adenosyl-homocysteine + H+ + Ubiquinol-8 | cytosol | 2.1.1.64 | - | -